Cardiolipin Biosynthesis CL(16:1(9Z)/18:1(11Z)/20:0/20:0) (SMP0098902, PW099925)

Organism: Drosophila melanogaster
Category: Metabolic

Reactions:
1. NADH + Dihydroxyacetone phosphate + Hydrogen Ion => NAD + Glycerol 3-phosphate; enzyme: Glycerol-3-phosphate dehydrogenase [NAD(+)], cytoplasmic (Gpdh)
2. Palmitoleyl-CoA + Glycerol 3-phosphate => Coenzyme A + LPA(16:1(9Z)/0:0); enzyme: BcDNA.GH07066 (mino)
3. LPA(16:1(9Z)/0:0) + cis-Vaccenoyl-CoA => Coenzyme A + PA(16:1(9Z)/18:1(11Z)); enzyme: 1-acyl-sn-glycerol-3-phosphate acyltransferase (Agpat1)
4. Transport: PA(16:1(9Z)/18:1(11Z)) [Mitochondrial Outer Membrane] => PA(16:1(9Z)/18:1(11Z)) [Mitochondrial Inner Membrane]
5. PA(16:1(9Z)/18:1(11Z)) + Cytidine triphosphate => CDP-DG(16:1(9Z)/18:1(11Z)) + Pyrophosphate; enzyme: Phosphatidate cytidylyltransferase (CdsA-RA); EC 2.7.7.41
6. CDP-DG(16:1(9Z)/18:1(11Z)) + Glycerol 3-phosphate => Cytidine monophosphate + PGP(16:1(9Z)/18:1(11Z)); enzyme: CDP-diacylglycerol--glycerol-3-phosphate 3-phosphatidyltransferase (PL D); EC 2.7.8.5
7. Water + PGP(16:1(9Z)/18:1(11Z)) => PG(16:1(9Z)/18:1(11Z)) + Phosphate; enzyme: Phosphatidylglycerophosphatase and protein-tyrosine phosphatase 1 (PTPMT1)
8. CDP-DG(20:0/20:0) + PG(16:1(9Z)/18:1(11Z)) => Cytidine monophosphate + CL(16:1(9Z)/18:1(11Z)/20:0/20:0); enzyme: Probable cardiolipin synthase (CMP-forming) (CLS)

Linked pathways:
Glycolysis via Dihydroxyacetone phosphate

Proteins:
Phosphatidate cytidylyltransferase (CdsA-RA, B6IDT4); BcDNA.GH07066 (mino, Q9Y137); 1-acyl-sn-glycerol-3-phosphate acyltransferase (Agpat1, Q9VYJ4); Glycerol-3-phosphate dehydrogenase [NAD(+)], cytoplasmic (Gpdh, Q9VML0); CDP-diacylglycerol--glycerol-3-phosphate 3-phosphatidyltransferase (PL D, Q9VE36); Phosphatidylglycerophosphatase and protein-tyrosine phosphatase 1 (PTPMT1, Q9VCI6); Probable cardiolipin synthase (CMP-forming) (CLS, Q9VBN4)

Metabolites:
CDP-DG(16:1(9Z)/18:1(11Z)); CDP-DG(20:0/20:0); CL(16:1(9Z)/18:1(11Z)/20:0/20:0); Coenzyme A; Cytidine monophosphate; Cytidine triphosphate; Dihydroxyacetone phosphate; Glycerol 3-phosphate; Hydrogen Ion; LPA(16:1(9Z)/0:0); NAD; NADH; PA(16:1(9Z)/18:1(11Z)); PG(16:1(9Z)/18:1(11Z)); PGP(16:1(9Z)/18:1(11Z)); Palmitoleyl-CoA; Phosphate; Pyrophosphate; Water; cis-Vaccenoyl-CoA

Summary:
Cardiolipin (CL) is an important component of the inner mitochondrial membrane where it constitutes about 20% of the total lipid composition. It is essential for the optimal function of numerous enzymes that are involved in mitochondrial energy metabolism (Wikipedia). Cardiolipin biosynthesis occurs mainly in the mitochondria, but there also exists an alternative synthesis route for CDP-diacylglycerol that takes place in the endoplasmic reticulum. This second route may supplement this pathway. All membrane-localized enzymes are coloured dark green in the image. First, dihydroxyacetone phosphate (or glycerone phosphate) from glycolysis is used by the cytosolic enzyme glycerol-3-phosphate dehydrogenase [NAD(+)] to synthesize sn-glycerol 3-phosphate. Second, the mitochondrial outer membrane enzyme glycerol-3-phosphate acyltransferase esterifies an acyl-group to the sn-1 position of sn-glycerol 3-phosphate to form 1-acyl-sn-glycerol 3-phosphate (lysophosphatidic acid or LPA). Third, the enzyme 1-acyl-sn-glycerol-3-phosphate acyltransferase converts LPA into phosphatidic acid (PA or 1,2-diacyl-sn-glycerol 3-phosphate) by esterifying an acyl-group to the sn-2 position of the glycerol backbone. PA is then transferred to the inner mitochondrial membrane to continue cardiolipin synthesis. Fourth, magnesium-dependent phosphatidate cytidylyltransferase catalyzes the conversion of PA into CDP-diacylglycerol. Fifth, CDP-diacylglycerol--glycerol-3-phosphate 3-phosphatidyltransferase synthesizes phosphatidylglycerophosphate (PGP). Sixth, phosphatidylglycerophosphatase and protein-tyrosine phosphatase dephosphorylates PGP to form phosphatidylglycerol (PG). Last, cardiolipin synthase catalyzes the synthesis of cardiolipin by transferring a phosphatidyl group from a second CDP-diacylglycerol to PG. It requires a divalent metal cation cofactor.